ModelinRefCondition_3mop_c (bgoli/cbmpy-dev): Transport
Organism: an organism or community that the file does not name
35 reactions.
The model file names no subsystems; reactions are grouped by the subsystem or pathway that their identifiers have in BiGG, VMH, KEGG or MetaCyc, so a group may be only a fragment of its pathway.

1. ETOHtpp
   Ethanol [periplasm] ⇌ Ethanol [cytosol]

2. D-fructose transport in via proton symport (periplasm)
   H+ [periplasm] + D-Fructose [periplasm] → H+ [cytosol] + D-Fructose [cytosol]

3. sucrose ABC transporter (periplasm)
   ATP [cytosol] + H2O [cytosol] + Sucrose [periplasm] → ADP [cytosol] + H+ [cytosol] + Phosphate [cytosol] + Sucrose [cytosol]

4. pyruvate transport via diffusion (periplasm to cytosol)
   H+ [periplasm] + Pyruvate [periplasm] ⇌ H+ [cytosol] + Pyruvate [cytosol]

5. spermidine transport in via proton symport
   H+ [periplasm] + Spermidine [periplasm] → H+ [cytosol] + Spermidine [cytosol]

6. alpha-ketoglutarate transport via diffusion (periplasm to cytosol)
   H+ [periplasm] + 2-Oxoglutarate [periplasm] ⇌ H+ [cytosol] + 2-Oxoglutarate [cytosol]

7. Cobalt (Co+2) ABC transporter (periplasm)
   ATP [cytosol] + H2O [cytosol] + Co2+ [periplasm] → ADP [cytosol] + H+ [cytosol] + Phosphate [cytosol] + Co2+ [cytosol]

8. ARGDH
   H2O [cytosol] + L-Arginine [cytosol] + FAD [cytosol] → Ammonium [cytosol] + 5-Guanidino-2-oxopentanoate [cytosol] + FADH2 [extracellular space]

9. Photon transport ext
   Photon [extracellular space] ⇌ Photon [periplasm]

10. Photon transport pp
   Photon [periplasm] ⇌ Photon [cytosol]

11. Copper (Cu+2) ABC transporter (periplasm)
   ATP [cytosol] + H2O [cytosol] + Cu2+ [periplasm] → ADP [cytosol] + H+ [cytosol] + Phosphate [cytosol] + Cu2+ [cytosol]

12. Copper (Cu+2) ABC transporter (periplasm), EC 3.6.3, 3.6.3.4
   ATP [cytosol] + H2O [cytosol] + Cu2+ [cytosol] → ADP [cytosol] + H+ [cytosol] + Phosphate [cytosol] + Cu2+ [thylakoid lumen]

13. Active co2 transporter facilitator (tilacoide)
   3 H+ [cytosol] + H2O [cytosol] + NADPH [cytosol] + Plastoquinone [thylakoid lumen] + CO2 [periplasm] → NADP+ [cytosol] + Bicarbonate [cytosol] + 3 H+ [thylakoid lumen] + Plastoquinol [thylakoid lumen]

14. succinate transport via diffusion (periplasm to cytosol)
   H+ [periplasm] + Succinate [periplasm] ⇌ H+ [cytosol] + Succinate [cytosol]

15. SUCD2pp
   Plastoquinone [periplasm] + FADH2 [extracellular space] → Plastoquinol [periplasm] + FAD [cytosol]

16. glycine transport via ABC system
   ATP [cytosol] + H2O [cytosol] + Glycine [periplasm] → ADP [cytosol] + H+ [cytosol] + Phosphate [cytosol] + Glycine [cytosol]

17. Glucosylglycerol transport via diffusion (extracellular to periplasm)
   2-(beta-D-Glucosyl)-sn-glycerol [extracellular space] ⇌ 2-(beta-D-Glucosyl)-sn-glycerol [periplasm]

18. Glucosylglycerol ABC transporter (periplasm)
   ATP [cytosol] + H2O [cytosol] + 2-(beta-D-Glucosyl)-sn-glycerol [periplasm] → ADP [cytosol] + H+ [cytosol] + Phosphate [cytosol] + 2-(beta-D-Glucosyl)-sn-glycerol [cytosol]

19. pyruvate transport via diffusion (periplasm to cytosol)
   H+ [periplasm] + Citrate [periplasm] ⇌ H+ [cytosol] + Citrate [cytosol]

20. SUCD2u
   Plastoquinone [thylakoid lumen] + FADH2 [extracellular space] → Plastoquinol [thylakoid lumen] + FAD [cytosol]

21. Ni (Ni+2) transport via diffusion (extracellular to periplasm)
   nickel [extracellular space] ⇌ nickel [periplasm]

22. Nickle (Ni+2) ABC transporter (periplasm)
   ATP [cytosol] + H2O [cytosol] + nickel [periplasm] → ADP [cytosol] + H+ [cytosol] + Phosphate [cytosol] + nickel [cytosol]

23. L-serine transport via ABC system (periplasm)
   ATP [cytosol] + H2O [cytosol] + L-Serine [periplasm] → ADP [cytosol] + H+ [cytosol] + Phosphate [cytosol] + L-Serine [cytosol]

24. NDH2_pp
   H+ [cytosol] + NADH [cytosol] + Plastoquinone [periplasm] → NAD+ [cytosol] + Plastoquinol [periplasm]

25. Malate transport via diffusion (periplasm to cytosol)
   H+ [periplasm] + L-Malate [periplasm] ⇌ H+ [cytosol] + L-Malate [cytosol]

26. Potasium transport via diffusion (extracellular to periplasm)
   potassium [extracellular space] ⇌ potassium [periplasm]

27. Potasium ireversible transport (periplasm)
   H+ [periplasm] + potassium [periplasm] → H+ [cytosol] + potassium [cytosol]

28. TRAP system glutamate simport (periplasm)
   H+ [periplasm] + L-Glutamate [periplasm] → H+ [cytosol] + L-Glutamate [cytosol]

29. fumarate transport via diffusion (periplasm to cytosol)
   H+ [periplasm] + Fumarate [periplasm] ⇌ H+ [cytosol] + Fumarate [cytosol]

30. Active co2 transporter facilitator (periplasm)
   3 H+ [cytosol] + H2O [cytosol] + NADPH [cytosol] + Plastoquinone [periplasm] + CO2 [periplasm] → NADP+ [cytosol] + Bicarbonate [cytosol] + 3 H+ [periplasm] + Plastoquinol [periplasm]

31. O2 transport (diffusion), pp
   O2 [periplasm] ⇌ O2 [cytosol]

32. BiomassPept
   Peptidoglycan subunit of Synechocystis sp. PCC8603 [periplasm] + 0.83 ATP [cytosol] + 0.83 H2O [cytosol] → 0.83 ADP [cytosol] + 0.83 Phosphate [cytosol] + 0.83 H+ [cytosol] + Biomass Peptidoglycan [periplasm]

33. 23DBtex
   butane-2,3-diol [extracellular space] ⇌ butane-2,3-diol [periplasm]

34. 23DBtpp
   butane-2,3-diol [periplasm] ⇌ butane-2,3-diol [cytosol]

35. iron (III) transport via ABC system, EC 3.6.3.30
   ATP [cytosol] + H2O [cytosol] + Fe3+ [periplasm] → ADP [cytosol] + H+ [cytosol] + Phosphate [cytosol] + Fe3+ [cytosol]